Transport, solvent extrusion in an organism or community that the file does not name
Subsystem of P3_C3 (Mvgnu/glyclact), a genome-scale metabolic model of an organism or community that the file does not name. It holds 3 reactions and 2 genes.
The model file names no subsystems; reactions are grouped by the subsystem or pathway that their identifiers have in BiGG, VMH, KEGG or MetaCyc, so a group may be only a fragment of its pathway.

- Formaldehyde [cytosol] + H+ [periplasm] → Formaldehyde [periplasm] + H+ [cytosol]. Formaldehyde extrusion  pp, encoded by POJMIMBI_00143.
- H+ [periplasm] + Toluene [cytosol] → H+ [cytosol] + Toluene [periplasm]. Toluene  transport out via proton antiport  cytosolperiplasm, encoded by POJMIMBI_02394.
- H+ [periplasm] + Tetracycline [cytosol] → H+ [cytosol] + Tetracycline [periplasm]. Tetracycline Efflux  MSF, encoded by POJMIMBI_02394.

Genes: POJMIMBI_00143, POJMIMBI_02394